Pathway: Metabolic pathways - Candidatus Desulfobacillus denitrificans (part 5 of 8)
KEGG pathway ddz01100
Organism: Candidatus Desulfobacillus denitrificans (Prokaryotes > Bacteria > Betaproteobacteria > Desulfobacillus)
Genes are placed on KEGG's reference pathway by orthology. The organism may not use every step.

CMP-KDO biosynthesis, ribulose-5P => CMP-KDO (module M00063, partly present)
4. 3-Deoxy-D-manno-octulosonate <=> CMP-3-deoxy-D-manno-octulosonate. CTP + 3-Deoxy-D-manno-octulosonate <=> Diphosphate + CMP-3-deoxy-D-manno-octulosonate (R03351, EC 2.7.7.38). Catalysed by 3-deoxy-manno-octulosonate cytidylyltransferase (CMP-KDO synthetase): DSYM_10090.

C1-unit interconversion, prokaryotes (module M00140, partly present)
1. Tetrahydrofolate <=> 5,10-Methylenetetrahydrofolate. Reaction R00945 (DSYM_04570), as in step 1 of module M00346.
2. 5,10-Methylenetetrahydrofolate <=> 5,10-Methenyltetrahydrofolate. 5,10-Methylenetetrahydrofolate + NADP+ <=> 5,10-Methenyltetrahydrofolate + NADPH (R01220, EC 1.5.1.5). Catalysed by methylenetetrahydrofolate dehydrogenase (NADP+) / methenyltetrahydrofolate cyclohydrolase: DSYM_24040.
3. 5,10-Methenyltetrahydrofolate <=> 10-Formyltetrahydrofolate. 5,10-Methenyltetrahydrofolate + H2O <=> 10-Formyltetrahydrofolate + H+ (R01655, EC 3.5.4.9). Catalysed by methylenetetrahydrofolate dehydrogenase (NADP+) / methenyltetrahydrofolate cyclohydrolase: DSYM_24040.
4. 10-Formyltetrahydrofolate <=> Tetrahydrofolate. Reaction R00943. No gene is listed for this step.

Assimilatory sulfate reduction, sulfate => H2S (module M00176, partly present)
1. Sulfate <=> Adenylyl sulfate. Reaction R00529 (DSYM_26290, DSYM_26280, DSYM_23250), as in step 1 of module M00596.
2. Adenylyl sulfate <=> 3'-Phosphoadenylyl sulfate. Reaction R00509. No gene is listed for this step.
3. 3'-Phosphoadenylyl sulfate <=> Sulfite. Thioredoxin + 3'-Phosphoadenylyl sulfate <=> Thioredoxin disulfide + Sulfite + Adenosine 3',5'-bisphosphate (R02021, EC 1.8.4.8). Catalysed by phosphoadenosine phosphosulfate reductase: DSYM_26270.
4. Sulfite <=> Hydrogen sulfide. Hydrogen sulfide + 6 Oxidized ferredoxin + 3 H2O <=> Sulfite + 6 Reduced ferredoxin + 6 H+ (R00859, EC 1.8.7.1). Catalysed by sulfite reductase (ferredoxin): DSYM_26260.

Isoleucine biosynthesis, pyruvate => 2-oxobutanoate (module M00535, partly present)
1. Pyruvate <=> (R)-2-Methylmalate. Reaction R07399. No gene is listed for this step.
2. (R)-2-Methylmalate <=> 2-Methylmaleate. (R)-2-Methylmalate <=> 2-Methylmaleate + H2O (R03896, EC 4.2.1.35). Catalysed by 3-isopropylmalate/(R)-2-methylmalate dehydratase large subunit: DSYM_30560; 3-isopropylmalate/(R)-2-methylmalate dehydratase small subunit: DSYM_30570.
3. 2-Methylmaleate <=> D-erythro-3-Methylmalate. 2-Methylmaleate + H2O <=> D-erythro-3-Methylmalate (R03898, EC 4.2.1.35). Catalysed by 3-isopropylmalate/(R)-2-methylmalate dehydratase large subunit: DSYM_30560; 3-isopropylmalate/(R)-2-methylmalate dehydratase small subunit: DSYM_30570.
4. D-erythro-3-Methylmalate <=> 2-Oxobutanoate. 2-Oxobutanoate + CO2 + NADH + H+ <=> D-erythro-3-Methylmalate + NAD+ (R00994, EC 1.1.1.85). Catalysed by 3-isopropylmalate dehydrogenase: DSYM_10490.

Guanine ribonucleotide degradation, GMP => Urate (module M00959, partly present)
1. GMP <=> Guanosine. GMP + H2O <=> Guanosine + Orthophosphate (R01227, EC 3.1.3.5, 3.1.3.-). Catalysed by 5'/3'-nucleotidase: DSYM_17200; GMP/IMP 5'-nucleotidase: DSYM_16880.
2. Guanosine <=> Guanine. Guanosine + Orthophosphate <=> Guanine + alpha-D-Ribose 1-phosphate (R02147, EC 2.4.2.1). Catalysed by purine-nucleoside/S-methyl-5'-thioadenosine phosphorylase / adenosine deaminase: DSYM_16820; purine/pyrimidine-nucleoside phosphorylase: DSYM_10240.
3. Guanine <=> Xanthine. Reaction R01676. No gene is listed for this step.
4. Xanthine <=> Urate. Reaction R02103 (DSYM_16450), as in step 7 of module M00958.

Thiamine salvage pathway, HMP/HET => TMP (module M00899, partly present)
1. 5-(2-Hydroxyethyl)-4-methylthiazole <=> 4-Methyl-5-(2-phosphooxyethyl)thiazole. Reaction R04448. No gene is listed for this step.
2. New starting compound: 4-Amino-5-hydroxymethyl-2-methylpyrimidine <=> 4-Amino-2-methyl-5-(phosphooxymethyl)pyrimidine. ATP + 4-Amino-5-hydroxymethyl-2-methylpyrimidine <=> ADP + 4-Amino-2-methyl-5-(phosphooxymethyl)pyrimidine (R03471, EC 2.7.1.49). Catalysed by hydroxymethylpyrimidine/phosphomethylpyrimidine kinase: DSYM_28780.
3. 4-Amino-2-methyl-5-(phosphooxymethyl)pyrimidine <=> 4-Amino-5-hydroxymethyl-2-methylpyrimidine diphosphate. Reaction R04509 (DSYM_28780), as in step 7 of module M00127.
4. 4-Amino-5-hydroxymethyl-2-methylpyrimidine diphosphate + 4-Methyl-5-(2-phosphooxyethyl)thiazole <=> Thiamin monophosphate. 4-Amino-5-hydroxymethyl-2-methylpyrimidine diphosphate + 4-Methyl-5-(2-phosphooxyethyl)thiazole <=> Diphosphate + Thiamin monophosphate (R03223, EC 2.5.1.3). Catalysed by thiamine-phosphate pyrophosphorylase: DSYM_28790.

Dimethylsulfoniopropionate (DMSP) degradation, demethylation pathway, DMSP => methanethiol (module M00990, partly present)
1. S,S-Dimethyl-beta-propiothetin <=> 3-(Methylthio)propanoate. Reaction R10333. No gene is listed for this step.
2. 3-(Methylthio)propanoate <=> 3-(Methylthio)propanoyl-CoA. ATP + 3-(Methylthio)propanoate + CoA <=> AMP + Diphosphate + 3-(Methylthio)propanoyl-CoA (R10820, EC 6.2.1.44). Catalysed by 3-(methylthio)propionyl---CoA ligase: DSYM_12070, DSYM_16890.
3. 3-(Methylthio)propanoyl-CoA <=> 3-(Methylthio)acryloyl-CoA. 3-(Methylthio)propanoyl-CoA + Acceptor <=> 3-(Methylthio)acryloyl-CoA + Reduced acceptor (R11130, EC 1.3.99.41). Catalysed by 3-(methylsulfanyl)propanoyl-CoA dehydrogenase: DSYM_12180.
4. 3-(Methylthio)acryloyl-CoA <=> Methanethiol + Acetaldehyde. 3-(Methylthio)acryloyl-CoA + 2 H2O <=> Acetaldehyde + Methanethiol + CoA + CO2 (R10936, EC 4.2.1.155). Catalysed by (methylthio)acryloyl-CoA hydratase: DSYM_02080.

C10-C20 isoprenoid biosynthesis, bacteria (module M00364, partly present)
1. Dimethylallyl diphosphate + Isopentenyl diphosphate <=> Geranyl diphosphate. Dimethylallyl diphosphate + Isopentenyl diphosphate <=> Diphosphate + Geranyl diphosphate (R01658, EC 2.5.1.1). Catalysed by farnesyl diphosphate synthase: DSYM_22740.
2. Geranyl diphosphate + Isopentenyl diphosphate <=> trans,trans-Farnesyl diphosphate. Geranyl diphosphate + Isopentenyl diphosphate <=> Diphosphate + trans,trans-Farnesyl diphosphate (R02003, EC 2.5.1.10). Catalysed by farnesyl diphosphate synthase: DSYM_22740.
3. trans,trans-Farnesyl diphosphate + Isopentenyl diphosphate <=> Geranylgeranyl diphosphate. Reaction R02061. No gene is listed for this step.

Methionine degradation (module M00035, partly present)
1. L-Methionine <=> S-Adenosyl-L-methionine. Orthophosphate + Diphosphate + S-Adenosyl-L-methionine <=> ATP + L-Methionine + H2O (R00177, EC 2.5.1.6). Catalysed by S-adenosylmethionine synthetase: DSYM_27380.
2. S-Adenosyl-L-methionine <=> S-Adenosyl-L-homocysteine. Reaction R04858. No gene is listed for this step.
3. S-Adenosyl-L-homocysteine <=> L-Homocysteine. S-Adenosyl-L-homocysteine + H2O <=> Adenosine + L-Homocysteine (R00192, EC 3.13.2.1). Catalysed by adenosylhomocysteinase: DSYM_27470.
4. L-Serine + L-Homocysteine <=> L-Cystathionine. Reaction R01290. No gene is listed for this step.

Polyamine biosynthesis, arginine => agmatine => putrescine => spermidine (module M00133, partly present)
1. L-Arginine <=> Agmatine. L-Arginine <=> Agmatine + CO2 (R00566, EC 4.1.1.19). Catalysed by arginine decarboxylase: DSYM_04220.
2. Agmatine <=> Putrescine. Reaction R01157. No gene is listed for this step.
3. New starting compound: S-Adenosyl-L-methionine <=> S-Adenosylmethioninamine. Reaction R00178. No gene is listed for this step.
4. S-Adenosylmethioninamine + Putrescine <=> Spermidine. S-Adenosylmethioninamine + Putrescine <=> 5'-Methylthioadenosine + Spermidine (R01920, EC 2.5.1.16). Catalysed by spermidine synthase: DSYM_18650.

Acylglycerol degradation (module M00098, partly present)
1. Triacylglycerol <=> 1,2-Diacyl-sn-glycerol. Triacylglycerol + H2O <=> 1,2-Diacyl-sn-glycerol + Fatty acid (R02250, EC 3.1.1.3). Catalysed by triacylglycerol lipase: DSYM_14000.
2. 1,2-Diacyl-sn-glycerol <=> 1-Acylglycerol. 1,2-Diacyl-sn-glycerol + H2O <=> 1-Acylglycerol + Fatty acid (R02687, EC 3.1.1.3). Catalysed by triacylglycerol lipase: DSYM_14000.
3. 1-Acylglycerol <=> Glycerol. Reaction R01351. No gene is listed for this step.

Propanoyl-CoA metabolism, propanoyl-CoA => succinyl-CoA (module M00741, partly present)
1. Propanoyl-CoA <=> (S)-Methylmalonyl-CoA. ATP + Propanoyl-CoA + HCO3- <=> ADP + Orthophosphate + (S)-Methylmalonyl-CoA (R01859, EC 6.4.1.3). Catalysed by propionyl-CoA carboxylase alpha subunit: DSYM_28440; propionyl-CoA carboxylase beta subunit: DSYM_28450.
2. (S)-Methylmalonyl-CoA <=> (R)-Methylmalonyl-CoA. Reaction R02765. No gene is listed for this step.
3. (R)-Methylmalonyl-CoA <=> Succinyl-CoA (R00833, EC 5.4.99.2). Catalysed by methylmalonyl-CoA mutase: DSYM_28460; methylmalonyl-CoA mutase, N-terminal domain: DSYM_16440; methylmalonyl-CoA mutase, C-terminal domain: DSYM_16430.

Glycogen degradation, glycogen => glucose-6P (module M00855, partly present)
1. Starch <=> D-Glucose 1-phosphate. Starch + Orthophosphate <=> Amylose + D-Glucose 1-phosphate (R02111, EC 2.4.1.1). Catalysed by glycogen phosphorylase: DSYM_04370; 4-alpha-glucanotransferase: DSYM_04400.
2. D-Glucose 1-phosphate <=> D-Glucose 6-phosphate (R08639, EC 5.4.2.2). Catalysed by phosphomannomutase / phosphoglucomutase: DSYM_08790.

GDP-DDmanHep biosynthesis, sedoheptulose-7P => GDP-DDmanHep (module M01028, partly present)
1. Sedoheptulose 7-phosphate <=> D-glycero-alpha-D-manno-Heptose 7-phosphate (R09769, EC 5.3.1.28). Catalysed by D-sedoheptulose 7-phosphate isomerase: DSYM_06390.
2. D-glycero-alpha-D-manno-Heptose 7-phosphate <=> D-glycero-alpha-D-manno-Heptose 1,7-bisphosphate. Reaction R09770. No gene is listed for this step.
3. D-glycero-alpha-D-manno-Heptose 1,7-bisphosphate <=> D-glycero-alpha-D-manno-Heptose 1-phosphate. D-glycero-alpha-D-manno-Heptose 1,7-bisphosphate + H2O <=> D-glycero-alpha-D-manno-Heptose 1-phosphate + Orthophosphate (R09771, EC 3.1.3.83). Catalysed by D-glycero-D-manno-heptose 1,7-bisphosphate phosphatase: DSYM_03640.
4. D-glycero-alpha-D-manno-Heptose 1-phosphate <=> GDP-D-glycero-alpha-D-manno-heptose. Reaction R09772. No gene is listed for this step.

UDP-GalNAcA biosynthesis, UDP-GlcNAc => UDP-GalNAcA (module M01036, partly present)
1. UDP-N-acetyl-alpha-D-glucosamine <=> UDP-N-acetyl-2-amino-2-deoxy-D-glucuronate. UDP-N-acetyl-alpha-D-glucosamine + 2 NAD+ + H2O <=> UDP-N-acetyl-2-amino-2-deoxy-D-glucuronate + 2 NADH + 2 H+ (R00421, EC 1.1.1.136). Catalysed by UDP-N-acetyl-D-glucosamine/UDP-N-acetyl-D-galactosamine dehydrogenase: DSYM_02410.
2. UDP-N-acetyl-2-amino-2-deoxy-D-glucuronate <=> UDP-N-acetyl-D-galactosaminuronic acid. Reaction R08706. No gene is listed for this step.
3. From the substrate of step 1: UDP-N-acetyl-alpha-D-glucosamine <=> UDP-N-acetyl-D-galactosamine. Reaction R00418. No gene is listed for this step.
4. UDP-N-acetyl-D-galactosamine <=> UDP-N-acetyl-D-galactosaminuronic acid. UDP-N-acetyl-D-galactosamine + 2 NAD+ + H2O <=> UDP-N-acetyl-D-galactosaminuronic acid + 2 NADH + 2 H+ (R06894, EC 1.1.1.-). Catalysed by UDP-N-acetyl-D-glucosamine/UDP-N-acetyl-D-galactosamine dehydrogenase: DSYM_02410.

Further reactions
- 3-Oxopropanoate <=> 3-Hydroxypropanoate. 3-Hydroxypropanoate + NADP+ <=> 3-Oxopropanoate + NADPH + H+ (R09289, EC 1.1.1.-). Catalysed by 3-hydroxypropanoate dehydrogenase: DSYM_26730.
- 3-Hydroxypropionyl-CoA <=> Propenoyl-CoA. 3-Hydroxypropionyl-CoA <=> Propenoyl-CoA + H2O (R03045, EC 4.2.1.17). Catalysed by enoyl-CoA hydratase: DSYM_05880; 3-hydroxyacyl-CoA dehydrogenase / enoyl-CoA hydratase / 3-hydroxybutyryl-CoA epimerase: DSYM_01900, DSYM_26110.
- Propenoyl-CoA <=> Propanoyl-CoA. Propanoyl-CoA + NADP+ <=> Propenoyl-CoA + NADPH + H+ (R00919, EC 1.3.1.-). Catalysed by acrylyl-CoA reductase (NADPH): DSYM_13260.
- 2-Hydroxy-2,4-pentadienoate <=> 4-Hydroxy-2-oxopentanoate. 2-Hydroxy-2,4-pentadienoate + H2O <=> 4-Hydroxy-2-oxopentanoate (R02601, EC 4.2.1.80). Catalysed by 2-keto-4-pentenoate hydratase: DSYM_03830.
- 3-Oxo-OPC8-CoA <=> OPC6-CoA. OPC6-CoA + Acetyl-CoA <=> CoA + 3-Oxo-OPC8-CoA (R07891, EC 2.3.1.16). Catalysed by acetyl-CoA acyltransferase: DSYM_16380, DSYM_23740.
- 3-Oxo-OPC6-CoA <=> OPC4-CoA. OPC4-CoA + Acetyl-CoA <=> CoA + 3-Oxo-OPC6-CoA (R07895, EC 2.3.1.16). Catalysed by acetyl-CoA acyltransferase: DSYM_16380, DSYM_23740.
- 3-Oxo-OPC4-CoA <=> (+)-7-Isojasmonic acid CoA. (+)-7-Isojasmonic acid CoA + Acetyl-CoA <=> CoA + 3-Oxo-OPC4-CoA (R07899, EC 2.3.1.16). Catalysed by acetyl-CoA acyltransferase: DSYM_16380, DSYM_23740.
- Acetoacetyl-CoA <=> (R)-3-Hydroxybutanoyl-CoA. (R)-3-Hydroxybutanoyl-CoA + NADP+ <=> Acetoacetyl-CoA + NADPH + H+ (R01977, EC 1.1.1.36). Catalysed by acetoacetyl-CoA reductase: DSYM_16750, DSYM_16760.
- 2-Oxoglutarate <=> L-Glutamate. L-Glutamate + NADP+ + H2O <=> 2-Oxoglutarate + Ammonia + NADPH + H+ (R00248, EC 1.4.1.13, 1.4.1.4). Catalysed by glutamate dehydrogenase (NADP+): DSYM_27060; glutamate synthase (NADPH) large chain: DSYM_27050; glutamate synthase (NADPH) small chain: DSYM_27040.
- 5'-Methylthioadenosine <=> S-Methyl-5-thio-D-ribose 1-phosphate. 5'-Methylthioadenosine + Orthophosphate <=> Adenine + S-Methyl-5-thio-D-ribose 1-phosphate (R01402, EC 2.4.2.28). Catalysed by purine-nucleoside/S-methyl-5'-thioadenosine phosphorylase / adenosine deaminase: DSYM_16820.
- S-Methyl-5-thio-D-ribose 1-phosphate <=> S-Methyl-5-thio-D-ribulose 1-phosphate (R04420, EC 5.3.1.23). Catalysed by methylthioribose-1-phosphate isomerase: DSYM_07850.
- 4-Methylthio-2-oxobutanoic acid <=> L-Methionine. 4-Methylthio-2-oxobutanoic acid + L-Glutamate <=> L-Methionine + 2-Oxoglutarate (R07396, EC 2.6.1.57). Catalysed by aromatic-amino-acid transaminase: DSYM_15210.
- Cobyrinate <=> Cob(II)yrinate a,c diamide. Cobyrinate + 2 L-Glutamine + 2 ATP + 2 H2O <=> Cob(II)yrinate a,c diamide + 2 L-Glutamate + 2 ADP + 2 Orthophosphate (R05815, EC 6.3.5.11). Catalysed by cobyrinic acid a,c-diamide synthase: DSYM_11120.
- Geranylgeranyl diphosphate <=> Prephytoene diphosphate. 2 Geranylgeranyl diphosphate <=> Diphosphate + Prephytoene diphosphate (R02065, EC 2.5.1.32). Catalysed by 15-cis-phytoene synthase: DSYM_17470.
- Prephytoene diphosphate <=> 15-cis-Phytoene. Prephytoene diphosphate <=> Diphosphate + 15-cis-Phytoene (R04218, EC 2.5.1.32). Catalysed by 15-cis-phytoene synthase: DSYM_17470.
- trans-Anhydromevalonate 5-phosphate <=> Isopentenyl phosphate. trans-Anhydromevalonate 5-phosphate <=> Isopentenyl phosphate + CO2 (R12895, EC 4.1.1.126). Catalysed by flavin prenyltransferase: DSYM_29650.
- 5-Oxopentanoate <=> Glutarate. 5-Oxopentanoate + NAD+ + H2O <=> Glutarate + NADH + H+ (R02401, EC 1.2.1.20). Catalysed by succinate-semialdehyde dehydrogenase / glutarate-semialdehyde dehydrogenase: DSYM_02040.
- Glutarate <=> Glutaryl-CoA. Glutarate + Succinyl-CoA <=> Glutaryl-CoA + Succinate (R13035, EC 2.8.3.-). Catalysed by glutaryl-CoA transferase: DSYM_08690.
- Glutaryl-CoA <=> Crotonoyl-CoA. Glutaryl-CoA + Electron-transferring flavoprotein <=> Crotonoyl-CoA + Reduced electron-transferring flavoprotein + CO2 (R02488, EC 1.3.8.6). Catalysed by glutaryl-CoA dehydrogenase: DSYM_16700.
- Hydrogenobyrinate <=> Hydrogenobyrinate a,c diamide. Hydrogenobyrinate + 2 L-Glutamine + 2 ATP + 2 H2O <=> Hydrogenobyrinate a,c diamide + 2 Orthophosphate + 2 L-Glutamate + 2 ADP (R05224, EC 6.3.5.9). Catalysed by cobyrinic acid a,c-diamide synthase: DSYM_11120.
- D-Ribulose 1,5-bisphosphate <=> 2-Phosphoglycolate + 3-Phospho-D-glycerate. D-Ribulose 1,5-bisphosphate + Oxygen <=> 3-Phospho-D-glycerate + 2-Phosphoglycolate (R03140, EC 4.1.1.39). Catalysed by ribulose-bisphosphate carboxylase large chain: DSYM_24900.
- 2-Phosphoglycolate <=> Glycolate. 2-Phosphoglycolate + H2O <=> Glycolate + Orthophosphate (R01334, EC 3.1.3.18). Catalysed by phosphoglycolate phosphatase: DSYM_06730, DSYM_16100, DSYM_23400, DSYM_29530.
- Glycolate + Oxygen <=> Glyoxylate + Hydrogen peroxide (R00475, EC 1.1.3.15). Catalysed by glycolate dehydrogenase FAD-linked subunit: DSYM_08370; glycolate dehydrogenase FAD-binding subunit: DSYM_08380; glycolate dehydrogenase iron-sulfur subunit: DSYM_08390.
- Uridine <=> alpha-D-Ribose 1-phosphate. Uridine + Orthophosphate <=> Uracil + alpha-D-Ribose 1-phosphate (R01876, EC 2.4.2.2). Catalysed by purine/pyrimidine-nucleoside phosphorylase: DSYM_10240.
- D-Ribulose 1-phosphate <=> Glycerone phosphate. D-Ribulose 1-phosphate <=> Glycerone phosphate + Glycolaldehyde (R12696, EC 4.1.2.17). Catalysed by L-fuculose-phosphate aldolase: DSYM_07840.
- 1,4-Dihydroxy-2-naphthoate + all-trans-Polyprenyl diphosphate <=> Demethylmenaquinol. all-trans-Polyprenyl diphosphate + 1,4-Dihydroxy-2-naphthoate <=> Demethylmenaquinol + Diphosphate + CO2 (R10757, EC 2.5.1.74). Catalysed by 1,4-dihydroxy-2-naphthoate polyprenyltransferase: DSYM_28160.
- Demethylmenaquinol <=> Menaquinol. Demethylmenaquinol + S-Adenosyl-L-methionine <=> Menaquinol + S-Adenosyl-L-homocysteine (R09736, EC 2.1.1.163). Catalysed by demethylmenaquinone methyltransferase / 2-methoxy-6-polyprenyl-1,4-benzoquinol methylase: DSYM_30420.
- p-Tolualdehyde <=> Toluate. p-Tolualdehyde + NADP+ + H2O <=> Toluate + NADPH + H+ (R05289, EC 1.2.1.28). Catalysed by benzaldehyde dehydrogenase (NAD): DSYM_13610.
- 2-Methylbenzaldehyde <=> o-Toluate. 2-Methylbenzaldehyde + NADP+ + H2O <=> o-Toluate + NADPH + H+ (R05663, EC 1.2.1.28). Catalysed by benzaldehyde dehydrogenase (NAD): DSYM_13610.
- 3-Methylbenzaldehyde <=> m-Methylbenzoate. 3-Methylbenzaldehyde + NADP+ + H2O <=> m-Methylbenzoate + NADPH + H+ (R05664, EC 1.2.1.28). Catalysed by benzaldehyde dehydrogenase (NAD): DSYM_13610.
- Coproporphyrin III <=> Fe-coproporphyrin III. Fe-coproporphyrin III + 2 H+ <=> Coproporphyrin III + Fe2+ (R11329, EC 4.99.1.9). Catalysed by protoporphyrin/coproporphyrin ferrochelatase: DSYM_20730.
- D-Mannose 6-phosphate <=> D-Mannose 1-phosphate (R01818, EC 5.4.2.8). Catalysed by phosphomannomutase / phosphoglucomutase: DSYM_08790.
- Pyruvate <=> L-Alanine. L-Alanine + 2-Oxoglutarate <=> Pyruvate + L-Glutamate (R00258, EC 2.6.1.2). Catalysed by alanine-synthesizing transaminase: DSYM_18790.
- CO2 <=> Formylmethanofuran. Formylmethanofuran + 2 Oxidized ferredoxin + H2O <=> Methanofuran + 2 Reduced ferredoxin + CO2 + 2 H+ (R03015, EC 1.2.7.12). Catalysed by formylmethanofuran dehydrogenase subunit A: DSYM_25640; formylmethanofuran dehydrogenase subunit B: DSYM_25650; formylmethanofuran dehydrogenase subunit C: DSYM_25620.
- Formylmethanofuran <=> 5-Formyl-5,6,7,8-tetrahydromethanopterin. Formylmethanofuran + 5,6,7,8-Tetrahydromethanopterin <=> Methanofuran + 5-Formyl-5,6,7,8-tetrahydromethanopterin (R03390, EC 2.3.1.101). Catalysed by formylmethanofuran--tetrahydromethanopterin N-formyltransferase: DSYM_25630.
- 5-Formyl-5,6,7,8-tetrahydromethanopterin <=> 5,10-Methenyltetrahydromethanopterin. 5,10-Methenyltetrahydromethanopterin + H2O <=> 5-Formyl-5,6,7,8-tetrahydromethanopterin + H+ (R03464, EC 3.5.4.27). Catalysed by methenyltetrahydromethanopterin cyclohydrolase: DSYM_25690.
- Coenzyme M 7-mercaptoheptanoylthreonine-phosphate heterodisulfide <=> Coenzyme B + Coenzyme M. Coenzyme B + Coenzyme M + 2 Oxidized ferredoxin <=> Coenzyme M 7-mercaptoheptanoylthreonine-phosphate heterodisulfide + 2 Reduced ferredoxin + 2 H+ (R11931, EC 1.8.7.3). Catalysed by heterodisulfide reductase subunit B2: DSYM_23140; heterodisulfide reductase subunit C2: DSYM_23130.
- Coenzyme M 7-mercaptoheptanoylthreonine-phosphate heterodisulfide <=> Coenzyme B + Coenzyme M. Coenzyme B + Coenzyme M + 2 Coenzyme F420 + 2 Reduced ferredoxin + 2 H+ <=> Coenzyme M 7-mercaptoheptanoylthreonine-phosphate heterodisulfide + 2 Reduced coenzyme F420 + 2 Oxidized ferredoxin (R11928, EC 1.8.98.4). Catalysed by heterodisulfide reductase subunit B2: DSYM_23140; heterodisulfide reductase subunit C2: DSYM_23130.
- Coenzyme M 7-mercaptoheptanoylthreonine-phosphate heterodisulfide <=> Coenzyme B + Coenzyme M. Coenzyme B + Coenzyme M + 2 Reduced ferredoxin + 2 H+ <=> Coenzyme M 7-mercaptoheptanoylthreonine-phosphate heterodisulfide + 2 Oxidized ferredoxin + 2 Hydrogen (R11943, EC 1.8.98.5). Catalysed by heterodisulfide reductase subunit B2: DSYM_23140; heterodisulfide reductase subunit C2: DSYM_23130.
- Coenzyme M 7-mercaptoheptanoylthreonine-phosphate heterodisulfide <=> Coenzyme B + Coenzyme M. Coenzyme B + Coenzyme M + 2 Reduced ferredoxin + 2 CO2 + 2 H+ <=> Coenzyme M 7-mercaptoheptanoylthreonine-phosphate heterodisulfide + 2 Oxidized ferredoxin + 2 Formate (R11944, EC 1.8.98.6). Catalysed by heterodisulfide reductase subunit B2: DSYM_23140; heterodisulfide reductase subunit C2: DSYM_23130.
- Anthraniloyl-CoA <=> 2-Methylquinolin-4-ol. Anthraniloyl-CoA + 2 Malonyl-CoA <=> 2-Methylquinolin-4-ol + 3 CO2 + 3 CoA (R12049, EC 2.3.1.-). Catalysed by acyl carrier protein: DSYM_00120, DSYM_02620, DSYM_15990.
- Indoleglycerol phosphate <=> Indole. Indoleglycerol phosphate <=> Indole + D-Glyceraldehyde 3-phosphate (R02340, EC 4.2.1.20). Catalysed by tryptophan synthase alpha chain: DSYM_10560; tryptophan synthase beta chain: DSYM_10550; tryptophan synthase beta chain: DSYM_03350.
- Hydroxylamine <=> Nitrite. Hydroxylamine + H2O + 4 Ferricytochrome c <=> Nitrite + 4 Ferrocytochrome c + 5 H+ (R10164, EC 1.7.2.6). Catalysed by hydroxylamine dehydrogenase: DSYM_27790.
- L-2-Amino-6-oxoheptanedioate <=> meso-2,6-Diaminoheptanedioate. meso-2,6-Diaminoheptanedioate + NADP+ + H2O <=> L-2-Amino-6-oxoheptanedioate + Ammonia + NADPH + H+ (R02755, EC 1.4.1.16). Catalysed by diaminopimelate dehydrogenase: DSYM_25360.
- Acetate <=> Acetyl-CoA. ATP + Acetate + CoA <=> AMP + Diphosphate + Acetyl-CoA (R00235, EC 6.2.1.1). Catalysed by acetyl-CoA synthetase: DSYM_00160, DSYM_08400, DSYM_13300.
- CO2 <=> Formate. Formate + NADP+ <=> CO2 + NADPH + H+ (R00134, EC 1.17.1.10). Catalysed by formate dehydrogenase (NADP+) beta subunit: DSYM_19100.
- 5,10-Methylenetetrahydrofolate <=> 5-Methyltetrahydrofolate. 5-Methyltetrahydrofolate + NAD+ <=> 5,10-Methylenetetrahydrofolate + NADH + H+ (R07168, EC 1.5.1.54). Catalysed by methylenetetrahydrofolate reductase (NADH): DSYM_27500.
- Thiamin monophosphate <=> Thiamine. Thiamin monophosphate + H2O <=> Thiamine + Orthophosphate (R02135, EC 3.1.3.100). Catalysed by ribosome biogenesis GTPase / thiamine phosphate phosphatase: DSYM_10320.
- 2-trans,6-trans-Farnesal <=> Farnesoic acid. 2-trans,6-trans-Farnesal + NAD+ + H2O <=> Farnesoic acid + NADH + H+ (R08146, EC 1.2.1.3). Catalysed by aldehyde dehydrogenase (NAD+): DSYM_13770.
- Undecaprenyl phosphate alpha-L-Ara4FN <=> Undecaprenyl phosphate alpha-L-Ara4N. Undecaprenyl phosphate alpha-L-Ara4FN + H2O <=> Undecaprenyl phosphate alpha-L-Ara4N + Formate (R07662, EC 3.5.1.-). Catalysed by undecaprenyl phosphate-alpha-L-ara4FN deformylase: DSYM_18810.
- L-Threonine <=> 2-Oxobutanoate. L-Threonine <=> 2-Oxobutanoate + Ammonia (R00996, EC 4.3.1.19). Catalysed by threonine dehydratase: DSYM_30340.
- 7,8-Dihydroneopterin 3'-triphosphate <=> 6-Pyruvoyltetrahydropterin. 7,8-Dihydroneopterin 3'-triphosphate <=> 6-Pyruvoyltetrahydropterin + Triphosphate (R04286, EC 4.2.3.12). Catalysed by 6-pyruvoyltetrahydropterin/6-carboxytetrahydropterin synthase: DSYM_17040.
- L-Serine <=> O-Acetyl-L-serine. L-Serine + Acetyl-CoA <=> O-Acetyl-L-serine + CoA (R00586, EC 2.3.1.30). Catalysed by serine O-acetyltransferase: DSYM_14850.
- (2R)-O-Phospho-3-sulfolactate <=> (2R)-3-Sulfolactate. (2R)-O-Phospho-3-sulfolactate + H2O <=> (2R)-3-Sulfolactate + Orthophosphate (R05789, EC 3.1.3.71). Catalysed by 2-phosphosulfolactate phosphatase: DSYM_13700.
- (2R)-3-Sulfolactate <=> 3-Sulfopyruvate. (2R)-3-Sulfolactate + NAD+ <=> 3-Sulfopyruvate + NADH + H+ (R07136, EC 1.1.1.37). Catalysed by malate dehydrogenase: DSYM_18050.
- Propanoyl-CoA <=> Propenoyl-CoA. Electron-transferring flavoprotein + Propanoyl-CoA <=> Reduced electron-transferring flavoprotein + Propenoyl-CoA (R04432, EC 1.3.8.1). Catalysed by butyryl-CoA dehydrogenase: DSYM_01670, DSYM_29430.
- 2-Hydroxy-5-carboxymethylmuconate semialdehyde <=> 5-Carboxymethyl-2-hydroxymuconate. 2-Hydroxy-5-carboxymethylmuconate semialdehyde + NAD+ + H2O <=> 5-Carboxymethyl-2-hydroxymuconate + NADH + H+ (R04418, EC 1.1.1.312). Catalysed by 2-hydroxy-4-carboxymuconate semialdehyde hemiacetal dehydrogenase: DSYM_13570.
- 2-Hydroxycyclohexane-1-carbonyl-CoA <=> 2-Oxocyclohexane-1-carbonyl-CoA. 2-Hydroxycyclohexane-1-carbonyl-CoA + NAD+ <=> 2-Oxocyclohexane-1-carbonyl-CoA + NADH + H+ (R05582, EC 1.1.1.-). Catalysed by 2-hydroxycyclohexanecarboxyl-CoA dehydrogenase: DSYM_23660.
- Acetoacetate <=> (R)-3-Hydroxybutanoate. (R)-3-Hydroxybutanoate + NAD+ <=> Acetoacetate + NADH + H+ (R01361, EC 1.1.1.30). Catalysed by 3-hydroxybutyrate dehydrogenase: DSYM_24730.
- 1-Dephospho-KDO2-lipid A <=> 1-PEtN-KDO2-lipid A. Phosphatidylethanolamine + 1-Dephospho-KDO2-lipid A <=> Diacylglycerol + 1-PEtN-KDO2-lipid A (R12202, EC 2.7.8.43). Catalysed by lipid A ethanolaminephosphotransferase: DSYM_05720.
- 4'-Dephosphorylated 1-PEtN-KDO-lipid A <=> H. pylori KDO-lipid A. 4'-Dephosphorylated 1-PEtN-KDO-lipid A + H2O <=> H. pylori KDO-lipid A + (R)-3-(Tetradecanoyloxy)hexadecanoic acid (R12204, EC 3.1.1.-). Catalysed by lipid A 3-O-deacylase: DSYM_21810.
- L-Serine <=> Pyruvate. L-Serine <=> Pyruvate + Ammonia (R00220, EC 4.3.1.19). Catalysed by threonine dehydratase: DSYM_30340.
- 3-Aminopropanal <=> beta-Alanine. 3-Aminopropanal + NAD+ + H2O <=> beta-Alanine + NADH + H+ (R00904, EC 1.2.1.3). Catalysed by aldehyde dehydrogenase (NAD+): DSYM_13770.
- 8-Amino-7-(carboxyamino)nonanoate <=> Dethiobiotin. 8-Amino-7-(carboxyamino)nonanoate + ATP <=> Dethiobiotin + ADP + Orthophosphate (R12934, EC 6.3.3.3). Catalysed by dethiobiotin synthetase: DSYM_18340.
- L-Histidine <=> Hercynine. L-Histidine + 3 S-Adenosyl-L-methionine + H+ <=> Hercynine + 3 S-Adenosyl-L-homocysteine (R01169, EC 2.1.1.44). Catalysed by L-histidine Nalpha-methyltransferase: DSYM_01560.
- 1D-myo-Inositol 3-phosphate <=> myo-Inositol. 1D-myo-Inositol 3-phosphate + H2O <=> myo-Inositol + Orthophosphate (R01187, EC 3.1.3.25). Catalysed by myo-inositol-1(or 4)-monophosphatase: DSYM_14830, DSYM_24880.
- N4-Acetylaminobutanal <=> 4-Acetamidobutanoate. N4-Acetylaminobutanal + NAD+ + H2O <=> 4-Acetamidobutanoate + NADH + H+ (R05050, EC 1.2.1.3). Catalysed by aldehyde dehydrogenase (NAD+): DSYM_13770.
- UDP-alpha-D-galactose <=> UDP-glucose. UDP-glucose <=> UDP-alpha-D-galactose (R00291, EC 5.1.3.2). Catalysed by UDP-glucose 4-epimerase: DSYM_02760, DSYM_12560, DSYM_18450.
- 2-Oxo-2,3-dihydrofuran-5-acetate <=> 3-Oxoadipate. 2-Oxo-2,3-dihydrofuran-5-acetate + H2O <=> 3-Oxoadipate (R02991, EC 3.1.1.24). Catalysed by 3-oxoadipate enol-lactonase: DSYM_03980.
- sn-Glycerol 3-phosphate <=> 1-Acyl-sn-glycerol 3-phosphate. sn-Glycerol 3-phosphate + Acyl-CoA <=> 1-Acyl-sn-glycerol 3-phosphate + CoA (R00851, EC 2.3.1.15). Catalysed by glycerol-3-phosphate O-acyltransferase: DSYM_01540.
- 1-Acyl-sn-glycerol 3-phosphate <=> Phosphatidate. Phosphatidate + CoA <=> 1-Acyl-sn-glycerol 3-phosphate + Acyl-CoA (R02241, EC 2.3.1.51). Catalysed by 1-acyl-sn-glycerol-3-phosphate acyltransferase: DSYM_03650.
- 1,2-Diacyl-sn-glycerol <=> Triacylglycerol. Triacylglycerol + CoA <=> 1,2-Diacyl-sn-glycerol + Acyl-CoA (R02251, EC 2.3.1.20). Catalysed by wax synthase / diacylglycerol O-acyltransferase: DSYM_14070.
- 2,5-Dioxopentanoate <=> 2-Oxoglutarate. 2,5-Dioxopentanoate + NADP+ + H2O <=> 2-Oxoglutarate + NADPH + H+ (R00264, EC 1.2.1.3). Catalysed by aldehyde dehydrogenase (NAD+): DSYM_13770.
- (S)-1-Pyrroline-5-carboxylate <=> L-Proline. L-Proline + NAD+ <=> (S)-1-Pyrroline-5-carboxylate + NADH + H+ (R01248, EC 1.5.1.2). Catalysed by pyrroline-5-carboxylate reductase: DSYM_28650.
- Succinate semialdehyde <=> Succinate. Succinate semialdehyde + NAD+ + H2O <=> Succinate + NADH + H+ (R00713, EC 1.2.1.16). Catalysed by succinate-semialdehyde dehydrogenase / glutarate-semialdehyde dehydrogenase: DSYM_02040.
- Succinate semialdehyde <=> Succinate. Succinate semialdehyde + NADP+ + H2O <=> Succinate + NADPH + H+ (R00714, EC 1.2.1.16, 1.2.1.79). Catalysed by succinate-semialdehyde dehydrogenase / glutarate-semialdehyde dehydrogenase: DSYM_02040.
- Prephenate <=> L-Arogenate. Oxaloacetate + L-Arogenate <=> L-Aspartate + Prephenate (R01731, EC 2.6.1.57). Catalysed by aromatic-amino-acid transaminase: DSYM_15210.
- alpha-D-Glucose 6-phosphate <=> D-Glucose 1-phosphate. D-Glucose 1-phosphate <=> alpha-D-Glucose 6-phosphate (R00959, EC 5.4.2.2). Catalysed by phosphomannomutase / phosphoglucomutase: DSYM_08790.
- Benzaldehyde <=> Benzoate. Benzaldehyde + NAD+ + H2O <=> Benzoate + NADH + H+ (R01419, EC 1.2.1.28). Catalysed by benzaldehyde dehydrogenase (NAD): DSYM_13610.
- Siroheme <=> 12,18-Didecarboxysiroheme. Siroheme <=> 12,18-Didecarboxysiroheme + 2 CO2 (R12000, EC 4.1.1.111). Catalysed by siroheme decarboxylase: DSYM_09020, DSYM_09030, DSYM_09040.
- L-Arogenate <=> L-Phenylalanine. L-Arogenate <=> L-Phenylalanine + H2O + CO2 (R00691, EC 4.2.1.51). Catalysed by chorismate mutase / prephenate dehydratase: DSYM_20080.
- Nitrate <=> Nitrite. Nitrate + Hydroquinone <=> Nitrite + Quinone + H2O (R09497, EC 1.7.5.1). Catalysed by nitrate reductase / nitrite oxidoreductase, alpha subunit: DSYM_27970; nitrate reductase / nitrite oxidoreductase, beta subunit: DSYM_27980; nitrate reductase gamma subunit: DSYM_28000.
- Hexadecanoic acid <=> Palmitoyl-CoA. ATP + Hexadecanoic acid + CoA <=> AMP + Palmitoyl-CoA + Diphosphate (R01280, EC 6.2.1.3). Catalysed by long-chain-fatty-acid---CoA ligase: DSYM_01850, DSYM_10440, DSYM_13450, DSYM_26900.
- Ubiquinone + NADH + H+ => Ubiquinol + NAD+. Ubiquinone + NADH + H+ + 4 H+ <=> Ubiquinol + NAD+ + 4 H+ (R11945, EC 7.1.1.2). Catalysed by NADH-quinone oxidoreductase subunit A: DSYM_20540; NADH-quinone oxidoreductase subunit B: DSYM_20530; NADH-quinone oxidoreductase subunit C: DSYM_20520; NADH-quinone oxidoreductase subunit D: DSYM_20510; NADH-quinone oxidoreductase subunit E: DSYM_20500; NADH-quinone oxidoreductase subunit F: DSYM_20490; NADH-quinone oxidoreductase subunit G: DSYM_20480; NADH-quinone oxidoreductase subunit H: DSYM_20470; NADH-quinone oxidoreductase subunit I: DSYM_20460; NADH-quinone oxidoreductase subunit J: DSYM_20450; NADH-quinone oxidoreductase subunit K: DSYM_20440; NADH-quinone oxidoreductase subunit L: DSYM_20430; NADH-quinone oxidoreductase subunit M: DSYM_20420; NADH-quinone oxidoreductase subunit N: DSYM_20410.
- D-Ribose 5-phosphate <=> 5-Phospho-alpha-D-ribose 1-diphosphate. ATP + D-Ribose 5-phosphate <=> AMP + 5-Phospho-alpha-D-ribose 1-diphosphate (R01049, EC 2.7.6.1). Catalysed by ribose-phosphate pyrophosphokinase: DSYM_03120.
- Thiosulfate <=> Sulfate. Thiosulfate + 5 H2O + 8 Ferricytochrome c <=> 2 Sulfate + 8 Ferrocytochrome c + 10 H+ (R10151). Catalysed by L-cysteine S-thiosulfotransferase: DSYM_07940, DSYM_23310; L-cysteine S-thiosulfotransferase: DSYM_07930, DSYM_23320; S-sulfosulfanyl-L-cysteine sulfohydrolase: DSYM_23330; sulfur-oxidizing protein SoxY: DSYM_07950, DSYM_23290; sulfur-oxidizing protein SoxZ: DSYM_07960, DSYM_23300.
- Hydrogen sulfide <=> Sulfur. Hydrogen sulfide + 2 Ferricytochrome c <=> Sulfur + 2 Ferrocytochrome c + 2 H+ (R09499, EC 1.8.2.3). Catalysed by sulfide dehydrogenase [flavocytochrome c] flavoprotein chain: DSYM_09470; cytochrome subunit of sulfide dehydrogenase: DSYM_09480.
